One subsystem of Gut microbiome atlas model msp_1404, a genome-scale metabolic model of Prevotella bivia (metagenomic species pangenome msp_1404): 6 reactions.
The model file names no subsystems; reactions are grouped by the subsystem or pathway that their identifiers have in BiGG, VMH, KEGG or MetaCyc, so a group may be only a fragment of its pathway.

reaction | equation | compartment | EC | gene rule | PMID
Isocitrate:NADP+ oxidoreductase (decarboxylating) | NADP + Isocitrate → NADPH + CO2 + 2-Oxoglutarate | cytosol | 1.1.1.42 | - | -
glutathione hydralase (periplasmic) | H2O + GSH ⇌ L-Glutamate + Cys-Gly | cytosol | 2.3.2.2, 3.4.11.4 | - | -
L-Glutamate:L-cysteine gamma-ligase (ADP-forming) | ATP + L-Glutamate + L-Cysteine → ADP + Phosphate + H+ + gamma-Glutamylcysteine | cytosol | 6.3.2.2 | - | -
membrane alanyl aminopeptidase | H2O + Cys-Gly ⇌ Glycine + L-Cysteine | cytosol | 3.4.11.2, 3.4.11.1, 3.4.11.23, 3.4.13.3 | - | -
2'-deoxyribonucleoside-diphosphate:tryparedoxin-disulfide | H2O + 2'-Deoxyribonucleoside diphosphate + Tryparedoxin disulfide → 2 H+ + Ribonucleoside diphosphate + Tryparedoxin | cytosol | 1.17.4.1 | - | -
2'-deoxyribonucleoside-diphosphate:trypanothione-disulfide | TSH + Ribonucleoside diphosphate → H2O + TSST + 2'-Deoxyribonucleoside diphosphate | cytosol | 1.17.4.1 | - | -

Subsystem: Glutathione metabolism